Limonene and pinene degradation - Streptomyces noursei NK660
KEGG pathway salu00903
Organism: Streptomyces noursei NK660 (Prokaryotes > Bacteria > Actinomycetota > Streptomyces)
Genes are placed on KEGG's reference pathway by orthology. The organism may not use every step.
Class: Metabolism > Metabolism of terpenoids and polyketides

Reactions:
(3S,6R)-6-Isopropenyl-3-methyl-2-oxo-oxepanone => (5R)-6-Hydroxy-5-isopropenyl-2-methylhexanoate. (3S,6R)-6-Isopropenyl-3-methyl-2-oxo-oxepanone + H2O <=> (5R)-6-Hydroxy-5-isopropenyl-2-methylhexanoate (R06391, EC 3.1.1.83). Catalysed by epsilon-lactone hydrolase: DC74_221.
(4R,7R)-4-Isopropenyl-7-methyl-2-oxo-oxepanone => (3R)-6-Hydroxy-3-isopropenyl-heptanoate. (4R,7R)-4-Isopropenyl-7-methyl-2-oxo-oxepanone + H2O <=> (3R)-6-Hydroxy-3-isopropenyl-heptanoate (R06390, EC 3.1.1.83). Catalysed by epsilon-lactone hydrolase: DC74_221.
Perillyl aldehyde => Perillic acid. Perillyl aldehyde + H2O + NAD+ <=> Perillic acid + NADH + H+ (R06366, EC 1.2.1.3). Catalysed by aldehyde dehydrogenase (NAD+): DC74_5090, DC74_4549, DC74_2194, DC74_2802.
(3S,6S)-6-Isopropenyl-3-methyl-2-oxo-oxepanone => (5S)-6-Hydroxy-5-isopropenyl-2-methylhexanoate. (3S,6S)-6-Isopropenyl-3-methyl-2-oxo-oxepanone + H2O <=> (5S)-6-Hydroxy-5-isopropenyl-2-methylhexanoate (R06393, EC 3.1.1.83). Catalysed by epsilon-lactone hydrolase: DC74_221.
(4S,7R)-4-Isopropenyl-7-methyl-2-oxo-oxepanone => (3S)-6-Hydroxy-3-isopropenyl-heptanoate. (4S,7R)-4-Isopropenyl-7-methyl-2-oxo-oxepanone + H2O <=> (3S)-6-Hydroxy-3-isopropenyl-heptanoate (R06392, EC 3.1.1.83). Catalysed by epsilon-lactone hydrolase: DC74_221.
(R)-Limonene => Limonene-1,2-epoxide. (R)-Limonene + NADH + Oxygen + H+ <=> Limonene-1,2-epoxide + NAD+ + H2O (R06398, EC 1.14.13.107). Catalysed by limonene 1,2-monooxygenase: DC74_7652.
(S)-Limonene => (4S)-Limonene-1,2-epoxide. (S)-Limonene + NADH + H+ + Oxygen <=> (4S)-Limonene-1,2-epoxide + NAD+ + H2O (R09385, EC 1.14.13.107). Catalysed by limonene 1,2-monooxygenase: DC74_7652.
(S)-Limonene => (4S)-Limonene-1,2-epoxide. (S)-Limonene + NADPH + Oxygen + H+ <=> (4S)-Limonene-1,2-epoxide + NADP+ + H2O (R09389, EC 1.14.13.107). Catalysed by limonene 1,2-monooxygenase: DC74_7652.
(R)-Limonene => Limonene-1,2-epoxide. (R)-Limonene + NADPH + Oxygen + H+ <=> Limonene-1,2-epoxide + NADP+ + H2O (R09393, EC 1.14.13.107). Catalysed by limonene 1,2-monooxygenase: DC74_7652.
